A KEGG organism pathway
Organism: Pseudomonas simiae PICF7 (Prokaryotes > Bacteria > other Gammaproteobacteria > Pseudomonas)
Genes are placed on KEGG's reference pathway by orthology. The organism may not use every step.
Only part of this genome's gene assignments is listed here.

Reactions
- trans-Cinnamate => cis-3-(3-Carboxyethenyl)-3,5-cyclohexadiene-1,2-diol. trans-Cinnamate + Oxygen + NADH + H+ <=> cis-3-(3-Carboxyethenyl)-3,5-cyclohexadiene-1,2-diol + NAD+ (R06783, EC 1.14.12.19). Catalysed by 3-phenylpropionate/trans-cinnamate dioxygenase ferredoxin reductase component: PFLUOLIPICF726295.
- 2-(1,2-Epoxy-1,2-dihydrophenyl)acetyl-CoA <=> 2-Oxepin-2(3H)-ylideneacetyl-CoA (R09837, EC 5.3.3.18). Catalysed by 2-(1,2-epoxy-1,2-dihydrophenyl)acetyl-CoA isomerase: PFLUOLIPICF726680.
- 3-Oxo-5,6-dehydrosuberyl-CoA => 5-Carboxy-2-pentenoyl-CoA. 3-Oxo-5,6-dehydrosuberyl-CoA + CoA <=> 5-Carboxy-2-pentenoyl-CoA + Acetyl-CoA (R09839, EC 2.3.1.223). Catalysed by 2-(1,2-epoxy-1,2-dihydrophenyl)acetyl-CoA isomerase: PFLUOLIPICF726680.
- 5-Carboxy-2-pentenoyl-CoA => (3S)-3-Hydroxyadipyl-CoA. 5-Carboxy-2-pentenoyl-CoA + H2O <=> (3S)-3-Hydroxyadipyl-CoA (R06942, EC 4.2.1.17). Catalysed by enoyl-CoA hydratase: PFLUOLIPICF722820.
- Phenylpropanoate => cis-3-(Carboxy-ethyl)-3,5-cyclo-hexadiene-1,2-diol. Phenylpropanoate + Oxygen + NADH + H+ <=> cis-3-(Carboxy-ethyl)-3,5-cyclo-hexadiene-1,2-diol + NAD+ (R06782, EC 1.14.12.19). Catalysed by 3-phenylpropionate/trans-cinnamate dioxygenase ferredoxin reductase component: PFLUOLIPICF726295.
- Phenylpyruvate <=> L-Phenylalanine. L-Phenylalanine + 2-Oxoglutarate <=> Phenylpyruvate + L-Glutamate (R00694, EC 2.6.1.57). Catalysed by aromatic-amino-acid transaminase: PFLUOLIPICF717660.
- Phenylpyruvate => 2-Hydroxyphenylacetate. Phenylpyruvate + Oxygen <=> 2-Hydroxyphenylacetate + CO2 (R01372, EC 1.13.11.27). Catalysed by 4-hydroxyphenylpyruvate dioxygenase: PFLUOLIPICF722660.
- 2-Phenylacetamide => Phenylacetic acid. 2-Phenylacetamide + H2O <=> Phenylacetic acid + Ammonia (R02540, EC 3.5.1.4). Catalysed by amidase: amiE (PFLUOLIPICF725735).
- L-Phenylalanine => L-Tyrosine. Tetrahydrobiopterin + L-Phenylalanine + Oxygen <=> Dihydrobiopterin + L-Tyrosine + H2O (R01795, EC 1.14.16.1). Catalysed by phenylalanine-4-hydroxylase: phhA (PFLUOLIPICF716440).

The pathway described above: Phenylalanine metabolism - Pseudomonas simiae PICF7
KEGG pathway pff00360
Class: Metabolism > Amino acid metabolism
